One subsystem of Path2Models BMID000000141931, a genome-scale metabolic model of Gallionella capsiferriformans (strain ES-2): 1 reaction and 4 genes.
The model assigns no subsystems; reactions are grouped by the KEGG pathway of their KEGG reaction, so a group may be only a fragment of its pathway. Arrows are two-way because the pipeline did not curate directions.

1. Acetyl-CoA:carbon-dioxide ligase (ADP-forming), EC 6.4.1.2
   H(+) + malonyl-CoA(5-) + ADP + phosphate <-> acetyl-CoA(4-) + ATP + bicarbonate  (intracellular)
   Genes: Galf_0501 or Galf_1401 or Galf_2880 or Galf_2882

Subsystem: Aflatoxin biosynthesis